Model Exported from COBRA Toolbox (duartetorreserick/Genome-scale_metabolic_reconstruction): Reactions with no subsystem (part 2 of 3)
Organism: an organism or community that the file does not name
318 reactions and 411 genes.

reaction | equation | compartment | EC | gene rule | PMID
GLYCEROL-1-PHOSPHATASE-RXN-GLYCEROL-3P/WATER//GLYCEROL/Pi.31. | H2O + sn-glycerol 3-phosphate -> phosphate + glycerol | cytosol | - | G_PHVUL.003G145800 [PHVUL.003G145800] or G_PHVUL.003G145700 [PHVUL.003G145700] | -
RXN-15510 | 2-phospho-D-glycerate + a [protein]-Npi-phospho-L-histidine <-> 2,3-diphospho-D-glycerate + a [protein]-L-histidine | cytosol | - | G_PHVUL.009G029000 [PHVUL.009G029000] or G_PHVUL.008G171600 [PHVUL.008G171600] or G_PHVUL.004G070300 [PHVUL.004G070300] or G_PHVUL.007G182800 [PHVUL.007G182800] or G_PHVUL.002G261600 [PHVUL.002G261600] | -
RXN-14024-DATP/WATER//DAMP/Pi/PROTON.27. | 2 H2O + dATP -> 2 H+ + 2 phosphate + dAMP | cytosol | - | G_PHVUL.002G120700 [PHVUL.002G120700] or G_PHVUL.002G084900 [PHVUL.002G084900] or G_PHVUL.006G017211 [PHVUL.006G017211] or G_PHVUL.001G096900 [PHVUL.001G096900] or G_PHVUL.001G100100 [PHVUL.001G100100] or G_PHVUL.001G099900 [PHVUL.001G099900] or G_PHVUL.004G077550 [PHVUL.004G077550] or G_PHVUL.003G279000 [PHVUL.003G279000] or G_PHVUL.003G202500 [PHVUL.003G202500] | -
NUCLEOTIDE-PYROPHOSPHATASE-RXN-DATP/WATER//DAMP/PPI/PROTON.28. | H2O + dATP <-> H+ + diphosphate + dAMP | cytosol | - | G_PHVUL.003G210800 [PHVUL.003G210800] or G_PHVUL.011G014800 [PHVUL.011G014800] or G_PHVUL.004G176900 [PHVUL.004G176900] or G_PHVUL.007G236950 [PHVUL.007G236950] or G_PHVUL.002G303900 [PHVUL.002G303900] | -
RXN-17753 | carbamoyl phosphate -> H+ + phosphate + cyanate | cytosol | - | - | -
Cyanate aminohydrolase | 3 H+ + hydrogencarbonate + cyanate -> 2 CO2 + ammonium | cytosol | 4.2.1.104 | G_PHVUL.007G275000 [PHVUL.007G275000] | -
RXN-11469-CPD-7727/WATER//CPD-693/GLC/PROTON.35. | H2O + beta-D-glucopyranosyl abscisate -> H+ + beta-D-glucopyranose + 2-cis-abscisate | cytosol | - | - | -
(2E,6E)-farnesol:NAD+ 1-oxidoreductase | NAD+ + (2E,6E)-farnesol <-> H+ + NADH + (2E,6E)-farnesal | cytosol | 1.1.1.354 | G_PHVUL.009G064000 [PHVUL.009G064000] or G_PHVUL.011G038600 [PHVUL.011G038600] or G_PHVUL.006G222201 [PHVUL.006G222201] or G_PHVUL.001G167100 [PHVUL.001G167100] or G_PHVUL.001G067300 [PHVUL.001G067300] or G_PHVUL.001G064000 [PHVUL.001G064000] or G_PHVUL.007G154200 [PHVUL.007G154200] or G_PHVUL.004G136700 [PHVUL.004G136700] or G_PHVUL.008G207900 [PHVUL.008G207900] or G_PHVUL.008G207800 [PHVUL.008G207800] or G_PHVUL.008G207700 [PHVUL.008G207700] or G_PHVUL.008G104700 [PHVUL.008G104700] or G_PHVUL.L002337 [PHVUL.L002337] or G_PHVUL.011G018000 [PHVUL.011G018000] or G_PHVUL.009G134700 [PHVUL.009G134700] or G_PHVUL.009G149500 [PHVUL.009G149500] | -
THIOESTER-RXN-PROPIONYL-COA/WATER//PROPIONATE/CO-A/PROTON.44. | H2O + propanoyl-CoA -> H+ + CoA + propanoate | cytosol | - | G_PHVUL.008G050200 [PHVUL.008G050200] or G_PHVUL.008G065700 [PHVUL.008G065700] or G_PHVUL.008G073300 [PHVUL.008G073300] or G_PHVUL.008G263600 [PHVUL.008G263600] or G_PHVUL.009G160000 [PHVUL.009G160000] or G_PHVUL.003G058900 [PHVUL.003G058900] or G_PHVUL.010G148100 [PHVUL.010G148100] or G_PHVUL.010G093700 [PHVUL.010G093700] or G_PHVUL.010G098200 [PHVUL.010G098200] | -
RXN-14014-DELTA1-PIPERIDEINE-2-6-DICARBOXYLATE/NADP/WATER//CPD-14443/NADPH/PROTON.72. | H+ + (2S,4S)-4-hydroxy-2,3,4,5-tetrahydrodipicolinate + NADPH -> H2O + (S)-2,3,4,5-tetrahydrodipicolinate + NADP+ | cytosol | - | G_PHVUL.010G108900 [PHVUL.010G108900] or G_PHVUL.007G066600 [PHVUL.007G066600] or G_PHVUL.001G003100 [PHVUL.001G003100] | -
ACYL-COA-HYDROLASE-RXN-CPD-17624/WATER//OCTADEC-9-ENE-118-DIOIC-ACID/CO-A/PROTON.58. | H2O + omega-carboxy-(9Z)-octadec-9-enoyl-CoA -> H+ + CoA + alpha,omega-9Z-octadecenedioate | cytosol | - | G_PHVUL.010G098200 [PHVUL.010G098200] or G_PHVUL.010G093700 [PHVUL.010G093700] or G_PHVUL.010G148100 [PHVUL.010G148100] or G_PHVUL.003G058900 [PHVUL.003G058900] or G_PHVUL.009G160000 [PHVUL.009G160000] or G_PHVUL.008G263600 [PHVUL.008G263600] or G_PHVUL.008G073300 [PHVUL.008G073300] or G_PHVUL.008G065700 [PHVUL.008G065700] or G_PHVUL.008G050200 [PHVUL.008G050200] | -
RXN-18194 | a 2-[(omega-methylsulfanyl)alkyl]malate <-> H2O + a 2-[(omega-methylsulfanyl)alkyl]maleate | cytosol | - | G_PHVUL.010G153800 [PHVUL.010G153800] or G_PHVUL.007G232000 [PHVUL.007G232000] | -
RXN-18195 | H2O + a 2-[(omega-methylsulfanyl)alkyl]maleate <-> a 3-[(omega-methylsulfanyl)alkyl]malate | cytosol | - | G_PHVUL.010G153800 [PHVUL.010G153800] or G_PHVUL.007G232000 [PHVUL.007G232000] | -
RXN-18196 | a 2-[(omega-methylsulfanyl)alkyl]malate <-> a 3-[(omega-methylsulfanyl)alkyl]malate | cytosol | 4.2.1.170 | G_PHVUL.007G232000 [PHVUL.007G232000] or G_PHVUL.010G153800 [PHVUL.010G153800] | -
L-Histidinol:NAD+ oxidoreductase | H2O + 2 NAD+ + histidinol -> 3 H+ + 2 NADH + L-histidine | cytosol | 1.1.1.23 | G_PHVUL.002G198300 [PHVUL.002G198300] or G_PHVUL.006G126900 [PHVUL.006G126900] | -
RXN66-18-CPD-8613/NADP//CPD-8614/CARBON-DIOXIDE/NADPH.45. | NADP+ + 4alpha-carboxy-4beta-methyl-5alpha-cholesta-8-en-3beta-ol <-> NADPH + CO2 + 4alpha-methyl-5alpha-cholesta-8-en-3-one | cytosol | - | G_PHVUL.001G000700 [PHVUL.001G000700] or G_PHVUL.011G053200 [PHVUL.011G053200] or G_PHVUL.009G084200 [PHVUL.009G084200] | -
RXN66-18-CPD-8613/NAD//CPD-8614/CARBON-DIOXIDE/NADH.43. | NAD+ + 4alpha-carboxy-4beta-methyl-5alpha-cholesta-8-en-3beta-ol <-> NADH + CO2 + 4alpha-methyl-5alpha-cholesta-8-en-3-one | cytosol | - | G_PHVUL.001G000700 [PHVUL.001G000700] or G_PHVUL.011G053200 [PHVUL.011G053200] or G_PHVUL.009G084200 [PHVUL.009G084200] | -
DIHYDROFOLATEREDUCT-RXN-THF/NADP//DIHYDROFOLATE/NADPH/PROTON.37. | H+ + NADPH + 7,8-dihydrofolate monoglutamate -> NADP+ + 5,6,7,8-tetrahydrofolate | cytosol | - | G_PHVUL.009G022100 [PHVUL.009G022100] or G_PHVUL.011G043000 [PHVUL.011G043000] or G_PHVUL.008G178800 [PHVUL.008G178800] or G_PHVUL.001G102300 [PHVUL.001G102300] | -
ACYL-COA-HYDROLASE-RXN-CPD-17621/WATER//16-HYDROXYPALMITATE/CO-A/PROTON.49. | H2O + 16-hydroxypalmitoyl-CoA -> H+ + CoA + 16-hydroxypalmitate | cytosol | - | G_PHVUL.010G098200 [PHVUL.010G098200] or G_PHVUL.010G093700 [PHVUL.010G093700] or G_PHVUL.010G148100 [PHVUL.010G148100] or G_PHVUL.003G058900 [PHVUL.003G058900] or G_PHVUL.009G160000 [PHVUL.009G160000] or G_PHVUL.008G263600 [PHVUL.008G263600] or G_PHVUL.008G073300 [PHVUL.008G073300] or G_PHVUL.008G065700 [PHVUL.008G065700] or G_PHVUL.008G050200 [PHVUL.008G050200] | -
RXN-12078-GALACTITOL/NADP//ALPHA-D-GALACTOSE/NADPH/PROTON.48. | NADP+ + galactitol <-> H+ + NADPH + alpha-D-galactopyranose | cytosol | - | G_PHVUL.010G016600 [PHVUL.010G016600] or G_PHVUL.010G016900 [PHVUL.010G016900] or G_PHVUL.010G017000 [PHVUL.010G017000] or G_PHVUL.010G017400 [PHVUL.010G017400] or G_PHVUL.010G016700 [PHVUL.010G016700] or G_PHVUL.010G017200 [PHVUL.010G017200] or G_PHVUL.010G017300 [PHVUL.010G017300] or G_PHVUL.010G016800 [PHVUL.010G016800] or G_PHVUL.010G017100 [PHVUL.010G017100] or G_PHVUL.011G007600 [PHVUL.011G007600] or G_PHVUL.008G091300 [PHVUL.008G091300] | -
RXN-14409-CPD-15590//ALPHA-D-GALACTOSE.29. | aldehydo-D-galactose <-> alpha-D-galactopyranose | cytosol | - | - | -
RXN-14760-CPD-15643/NADP//CPD-15642/NADPH/PROTON.39. | NADP+ + UDP-N-acetyl-beta-L-pneumosamine <-> H+ + NADPH + UDP-2-acetamido-2,6-dideoxy-beta-L-lyxo-4-hexulose | cytosol | - | G_PHVUL.001G101300 [PHVUL.001G101300] | -
RXN-14760-CPD-15643/NAD//CPD-15642/NADH/PROTON.37. | NAD+ + UDP-N-acetyl-beta-L-pneumosamine <-> H+ + NADH + UDP-2-acetamido-2,6-dideoxy-beta-L-lyxo-4-hexulose | cytosol | - | G_PHVUL.001G101300 [PHVUL.001G101300] | -
RXN-11356-CPD-7526/UBIQUINONE-6//CPD-7524/UBIQUINOL-30.45. | ubiquinone-6 + 9,9'-di-cis-zeta-carotene -> 7,9,9'-cis-neurosporene + ubiquinol-6 | cytosol | - | G_PHVUL.007G186000 [PHVUL.007G186000] | -
RXN-11357-CPD-7524/UBIQUINONE-6//CPD-7496/UBIQUINOL-30.45. | 7,9,9'-cis-neurosporene + ubiquinone-6 -> prolycopene + ubiquinol-6 | cytosol | - | G_PHVUL.007G186000 [PHVUL.007G186000] | -
RXN-12242-CPD-7526/UBIQUINONE-6//CPD-7496/UBIQUINOL-30.45. | 2 ubiquinone-6 + 9,9'-di-cis-zeta-carotene <-> prolycopene + 2 ubiquinol-6 | cytosol | - | G_PHVUL.007G186000 [PHVUL.007G186000] | -
RXNQT-1 | ADP + phosphate + glutaryl-CoA -> ATP + CoA + glutarate | cytosol | 6.2.1.- | - | -
RXNQT-2 | an oxidized electron carrier + glutarate -> a reduced two electron carrier + (E)-glutaconate | cytosol | 1.3.-.- | - | -
NADPH dehydrogenase | H+ + NADPH + an oxidized electron carrier <-> NADP+ + a reduced two electron carrier | cytosol | 1.6.99.1 | G_PHVUL.003G263200 [PHVUL.003G263200] or G_PHVUL.002G108000 [PHVUL.002G108000] | -
DPNH diaphorase | H+ + NADH + an oxidized electron carrier <-> NAD+ + a reduced two electron carrier | cytosol | 1.6.99.3 | G_PHVUL.003G234500 [PHVUL.003G234500] or G_PHVUL.009G072400 [PHVUL.009G072400] or G_PHVUL.009G076900 [PHVUL.009G076900] or G_PHVUL.005G179400 [PHVUL.005G179400] or G_PHVUL.011G056532 [PHVUL.011G056532] or G_PHVUL.011G124215 [PHVUL.011G124215] or G_PHVUL.008G260300 [PHVUL.008G260300] or G_PHVUL.007G274700 [PHVUL.007G274700] or G_PHVUL.001G229000 [PHVUL.001G229000] or G_PHVUL.001G033900 [PHVUL.001G033900] or G_PHVUL.006G187900 [PHVUL.006G187900] or G_PHVUL.L002046 [PHVUL.L002046] or G_PHVUL.002G286100 [PHVUL.002G286100] | -
RXNQT-3 | H2O + (E)-glutaconate -> (R)-2-hydroxyglutarate | cytosol | 4.2.1.- | - | -
RXN-15029-CPD-7733/NADPH/OXYGEN-MOLECULE/PROTON//CPD-15913/NADP/WATER.60. | H+ + NADPH + oxygen + aurachin C -> H2O + NADP+ + aurachin C epoxide | cytosol | - | G_PHVUL.007G016700 [PHVUL.007G016700] or G_PHVUL.001G053900 [PHVUL.001G053900] or G_PHVUL.002G000800 [PHVUL.002G000800] | -
2-oxoisocaproate dehydrogenase | H+ + (S)-3-methyl-2-oxopentanoate + a [BCAA dehydrogenase E2 protein] N6-lipoyl-L-lysine <-> CO2 + an [apo BCAA dehydrogenase E2 protein] N6-S-[2-methylbutanoyl]dihydrolipoyl-L-lysine | cytosol | 1.2.4.4 | - | -
MBCOA-DHLIPOAMIDE-RXN | 2-methylbutanoyl-CoA + an [apo BCAA dehydrogenase E2 protein] N6-dihydrolipoyl-L-lysine <-> CoA + an [apo BCAA dehydrogenase E2 protein] N6-S-[2-methylbutanoyl]dihydrolipoyl-L-lysine | cytosol | 2.3.1.168 | - | -
NUCLEOSIDE-TRIPHOSPHATASE-RXN-DATP/WATER//DADP/Pi/PROTON.27. | H2O + dATP -> H+ + phosphate + dADP | cytosol | - | G_PHVUL.005G092700 [PHVUL.005G092700] or G_PHVUL.002G116601 [PHVUL.002G116601] or G_PHVUL.003G202500 [PHVUL.003G202500] or G_PHVUL.003G279000 [PHVUL.003G279000] or G_PHVUL.004G077550 [PHVUL.004G077550] or G_PHVUL.001G099900 [PHVUL.001G099900] or G_PHVUL.001G100100 [PHVUL.001G100100] or G_PHVUL.001G096900 [PHVUL.001G096900] or G_PHVUL.006G017211 [PHVUL.006G017211] or G_PHVUL.002G084900 [PHVUL.002G084900] or G_PHVUL.002G120700 [PHVUL.002G120700] | -
NUCLEOSIDE-DIPHOSPHATASE-RXN-DADP/WATER//DAMP/Pi/PROTON.27. | H2O + dADP -> H+ + phosphate + dAMP | cytosol | - | G_PHVUL.003G202500 [PHVUL.003G202500] or G_PHVUL.003G279000 [PHVUL.003G279000] or G_PHVUL.004G077550 [PHVUL.004G077550] or G_PHVUL.001G099900 [PHVUL.001G099900] or G_PHVUL.001G100100 [PHVUL.001G100100] or G_PHVUL.001G096900 [PHVUL.001G096900] or G_PHVUL.006G017211 [PHVUL.006G017211] or G_PHVUL.002G084900 [PHVUL.002G084900] or G_PHVUL.002G120700 [PHVUL.002G120700] | -
RXN-17127 | ATP + (R)-lipoate + a [lipoyl-carrier protein]-L-lysine -> H+ + AMP + diphosphate + a [lipoyl-carrier protein]-N6-[(R)-lipoyl]-L-lysine | cytosol | 6.3.1.20 | G_PHVUL.008G037200 [PHVUL.008G037200] | -
ENOYL-ACP-REDUCT-NADPH-RXN-Arachidoyl-ACPs/NADP//NADPH/trans-delta2-arachidoyl-ACPs/PROTON.64. | H+ + NADPH + a (2E)-icos-2-enoyl-[acp] -> NADP+ + an arachidoyl-[acp] | cytosol | - | G_PHVUL.L001386 [PHVUL.L001386] | -
PYRROLINECARBREDUCT-RXN-PRO/NADP//L-DELTA1-PYRROLINE_5-CARBOXYLATE/NADPH/PROTON.56. | 2 H+ + NADPH + (S)-1-pyrroline-5-carboxylate -> NADP+ + L-proline | cytosol | - | G_PHVUL.001G124300 [PHVUL.001G124300] | -
PYRROLINE-2-CARBOXYLATE-REDUCTASE-RXN-PRO/NAD//DELTA1-PYRROLINE_2-CARBOXYLATE/NADH/PROTON.52. | NAD+ + L-proline <-> 2 H+ + NADH + 1-pyrroline-2-carboxylate | cytosol | - | G_PHVUL.007G075300 [PHVUL.007G075300] | -
PYRROLINE-2-CARBOXYLATE-REDUCTASE-RXN-PRO/NADP//DELTA1-PYRROLINE_2-CARBOXYLATE/NADPH/PROTON.54. | NADP+ + L-proline <-> 2 H+ + NADPH + 1-pyrroline-2-carboxylate | cytosol | - | G_PHVUL.007G075300 [PHVUL.007G075300] | -
RXN-7763-CPD-7025/CTP//PHYTYL-PYROPHOSPHATE/CDP.39. | CTP + phytyl monophosphate -> phytyl diphosphate + CDP | cytosol | - | - | -
RXN-13398 | 2 H+ + 2 NADPH + 2 oxygen + chlorophyllide a -> 3 H2O + 2 NADP+ + chlorophyllide b | cytosol | 1.14.13.122 | G_PHVUL.008G167850 [PHVUL.008G167850] or G_PHVUL.008G161000 [PHVUL.008G161000] or G_PHVUL.L001769 [PHVUL.L001769] | -
RXN-14409-CPD-15590//GALACTOSE.21. | aldehydo-D-galactose <-> beta-D-galactopyranose | cytosol | - | - | -
RXN-12078-GALACTITOL/NADP//GALACTOSE/NADPH/PROTON.40. | NADP+ + galactitol <-> H+ + NADPH + beta-D-galactopyranose | cytosol | - | G_PHVUL.010G016600 [PHVUL.010G016600] or G_PHVUL.010G016900 [PHVUL.010G016900] or G_PHVUL.010G017000 [PHVUL.010G017000] or G_PHVUL.010G017400 [PHVUL.010G017400] or G_PHVUL.010G016700 [PHVUL.010G016700] or G_PHVUL.010G017200 [PHVUL.010G017200] or G_PHVUL.010G017300 [PHVUL.010G017300] or G_PHVUL.010G016800 [PHVUL.010G016800] or G_PHVUL.010G017100 [PHVUL.010G017100] or G_PHVUL.011G007600 [PHVUL.011G007600] or G_PHVUL.008G091300 [PHVUL.008G091300] | -
PYRUVATE-DECARBOXYLASE-RXN-2-OXOBUTANOATE/PROTON//CPD-665/CARBON-DIOXIDE.46. | H+ + 2-oxobutanoate -> CO2 + 1-propanal | cytosol | - | G_PHVUL.010G078000 [PHVUL.010G078000] or G_PHVUL.008G095400 [PHVUL.008G095400] or G_PHVUL.006G177600 [PHVUL.006G177600] | -
RXN-4142-CPD-665/NAD/WATER//PROPIONATE/NADH/PROTON.42. | H2O + NAD+ + 1-propanal -> 2 H+ + NADH + propanoate | cytosol | - | G_PHVUL.L009143 [PHVUL.L009143] or G_PHVUL.002G275200 [PHVUL.002G275200] or G_PHVUL.001G072600 [PHVUL.001G072600] or G_PHVUL.004G018000 [PHVUL.004G018000] or G_PHVUL.011G059400 [PHVUL.011G059400] or G_PHVUL.009G226700 [PHVUL.009G226700] or G_PHVUL.009G126400 [PHVUL.009G126400] or G_PHVUL.003G258500 [PHVUL.003G258500] or G_PHVUL.003G113500 [PHVUL.003G113500] or G_PHVUL.003G199100 [PHVUL.003G199100] or G_PHVUL.003G052500 [PHVUL.003G052500] or G_PHVUL.002G314000 [PHVUL.002G314000] or G_PHVUL.002G072100 [PHVUL.002G072100] or G_PHVUL.002G314100 [PHVUL.002G314100] or G_PHVUL.004G162300 [PHVUL.004G162300] or G_PHVUL.004G162200 [PHVUL.004G162200] | -
PHOSMANMUT-RXN-MANNOSE-1P//MANNOSE-6P.23. | alpha-D-mannopyranose 6-phosphate -> alpha-D-mannose 1-phosphate | cytosol | - | G_PHVUL.008G068100 [PHVUL.008G068100] or G_PHVUL.007G094900 [PHVUL.007G094900] or G_PHVUL.002G096000 [PHVUL.002G096000] | -
RXN-16302 | a [protein]-L-lysine + an [E1 ubiquitin-activating enzyme]-S-ubiquitinyl-L-cysteine <-> H+ + a [protein]-N6-monoubiquitinyl-L-lysine + an [E1 ubiquitin-activating enzyme]-L-cysteine | cytosol | 2.3.2.24 | G_PHVUL.002G183500 [PHVUL.002G183500] or G_PHVUL.002G233800 [PHVUL.002G233800] or G_PHVUL.002G320000 [PHVUL.002G320000] or G_PHVUL.006G185400 [PHVUL.006G185400] or G_PHVUL.001G193800 [PHVUL.001G193800] or G_PHVUL.007G018800 [PHVUL.007G018800] or G_PHVUL.007G270100 [PHVUL.007G270100] or G_PHVUL.011G157600 [PHVUL.011G157600] or G_PHVUL.005G072300 [PHVUL.005G072300] or G_PHVUL.003G020400 [PHVUL.003G020400] or G_PHVUL.003G115300 [PHVUL.003G115300] or G_PHVUL.003G115400 [PHVUL.003G115400] | -
RXN-7763-CPD-7025/DCTP//PHYTYL-PYROPHOSPHATE/DCDP.41. | dCTP + phytyl monophosphate -> phytyl diphosphate + dCDP | cytosol | - | - | -
D-ribose 5-phosphate,D-glyceraldehyde 3-phosphate pyridoxal 5'-phosphate-lyase | ammonium + D-ribose 5-phosphate + D-glyceraldehyde 3-phosphate <-> H+ + 4 H2O + phosphate + pyridoxal 5'-phosphate | cytosol | - | G_PHVUL.010G001900 [PHVUL.010G001900] or G_PHVUL.006G171100 [PHVUL.006G171100] | -
RXN-12590-CPD-15895/GAP/AMMONIUM//PYRIDOXAL_PHOSPHATE/Pi/PROTON/WATER.60. | ammonium + aldehydo-D-ribose 5-phosphate + D-glyceraldehyde 3-phosphate <-> H+ + 4 H2O + phosphate + pyridoxal 5'-phosphate | cytosol | - | G_PHVUL.010G001900 [PHVUL.010G001900] or G_PHVUL.006G171100 [PHVUL.006G171100] | -
1.1.1.51-RXN-TESTOSTERONE/NAD//ANDROST4ENE/NADH/PROTON.42. | NAD+ + testosterone <-> H+ + NADH + androst-4-ene-3,17-dione | cytosol | - | G_PHVUL.009G067700 [PHVUL.009G067700] or G_PHVUL.001G216000 [PHVUL.001G216000] or G_PHVUL.001G216200 [PHVUL.001G216200] or G_PHVUL.001G216100 [PHVUL.001G216100] | -
1.3.99.5-RXN-CPD-342/NADP//ANDROST4ENE/NADPH/PROTON.39. | H+ + NADPH + androst-4-ene-3,17-dione -> NADP+ + 5alpha-androstane-3,17-dione | cytosol | - | G_PHVUL.008G108600 [PHVUL.008G108600] or G_PHVUL.004G094000 [PHVUL.004G094000] or G_PHVUL.004G094100 [PHVUL.004G094100] | -
NUCLEOSIDE-TRIPHOSPHATASE-RXN-DUTP/WATER//DUDP/Pi/PROTON.27. | H2O + dUTP -> H+ + phosphate + dUDP | cytosol | - | G_PHVUL.005G092700 [PHVUL.005G092700] or G_PHVUL.002G116601 [PHVUL.002G116601] or G_PHVUL.003G202500 [PHVUL.003G202500] or G_PHVUL.003G279000 [PHVUL.003G279000] or G_PHVUL.004G077550 [PHVUL.004G077550] or G_PHVUL.001G099900 [PHVUL.001G099900] or G_PHVUL.001G100100 [PHVUL.001G100100] or G_PHVUL.001G096900 [PHVUL.001G096900] or G_PHVUL.006G017211 [PHVUL.006G017211] or G_PHVUL.002G084900 [PHVUL.002G084900] or G_PHVUL.002G120700 [PHVUL.002G120700] | -
NUCLEOSIDE-DIPHOSPHATASE-RXN-DUDP/WATER//DUMP/Pi/PROTON.27. | H2O + dUDP -> H+ + phosphate + dUMP | cytosol | - | G_PHVUL.003G202500 [PHVUL.003G202500] or G_PHVUL.003G279000 [PHVUL.003G279000] or G_PHVUL.004G077550 [PHVUL.004G077550] or G_PHVUL.001G099900 [PHVUL.001G099900] or G_PHVUL.001G100100 [PHVUL.001G100100] or G_PHVUL.001G096900 [PHVUL.001G096900] or G_PHVUL.006G017211 [PHVUL.006G017211] or G_PHVUL.002G084900 [PHVUL.002G084900] or G_PHVUL.002G120700 [PHVUL.002G120700] | -
RXN-18031 | carbonic acid <-> H+ + hydrogencarbonate | cytosol | - | - | -
RXN-19659 | H+ + H2O + carbamate <-> ammonium + hydrogencarbonate | cytosol | - | - | -
RXN-13926-CPD-8619/NAD//CPD-8620/CARBON-DIOXIDE/NADH.43. | NAD+ + 4alpha-carboxy-5alpha-cholesta-8-en-3beta-ol -> NADH + CO2 + 5alpha-cholesta-8-en-3-one | cytosol | - | G_PHVUL.009G084200 [PHVUL.009G084200] or G_PHVUL.011G053200 [PHVUL.011G053200] or G_PHVUL.001G000700 [PHVUL.001G000700] | -
RXN66-23-CPD-8619/NAD//CPD-8620/CARBON-DIOXIDE/NADH.43. | NAD+ + 4alpha-carboxy-5alpha-cholesta-8-en-3beta-ol <-> NADH + CO2 + 5alpha-cholesta-8-en-3-one | cytosol | - | G_PHVUL.001G000700 [PHVUL.001G000700] or G_PHVUL.011G053200 [PHVUL.011G053200] or G_PHVUL.009G084200 [PHVUL.009G084200] | -
RXN66-23-CPD-8619/NADP//CPD-8620/CARBON-DIOXIDE/NADPH.45. | NADP+ + 4alpha-carboxy-5alpha-cholesta-8-en-3beta-ol <-> NADPH + CO2 + 5alpha-cholesta-8-en-3-one | cytosol | - | G_PHVUL.001G000700 [PHVUL.001G000700] or G_PHVUL.011G053200 [PHVUL.011G053200] or G_PHVUL.009G084200 [PHVUL.009G084200] | -
(-)-secoisolariciresinol:NAD+ oxidoreductase | 2 NAD+ + (-)-secoisolariciresinol <-> 2 H+ + 2 NADH + (-)-matairesinol | cytosol | 1.1.1.331 | G_PHVUL.008G022500 [PHVUL.008G022500] | -
RXN-17335-CPD-7733/NADPH/OXYGEN-MOLECULE/PROTON//CPD-18733/NADP/WATER.60. | H+ + NADPH + oxygen + aurachin C <-> H2O + NADP+ + 4-hydroxy-2-methyl-3-oxo-4-farnesyl-3,4-dihydroquinoline-1-oxide | cytosol | - | G_PHVUL.002G000800 [PHVUL.002G000800] or G_PHVUL.001G053900 [PHVUL.001G053900] or G_PHVUL.007G016700 [PHVUL.007G016700] | -
RXN-17335-CPD-7733/NADH/OXYGEN-MOLECULE/PROTON//CPD-18733/NAD/WATER.58. | H+ + NADH + oxygen + aurachin C <-> H2O + NAD+ + 4-hydroxy-2-methyl-3-oxo-4-farnesyl-3,4-dihydroquinoline-1-oxide | cytosol | - | G_PHVUL.002G000800 [PHVUL.002G000800] or G_PHVUL.001G053900 [PHVUL.001G053900] or G_PHVUL.007G016700 [PHVUL.007G016700] | -
RXN-14024-GTP/WATER//GMP/Pi/PROTON.25. | 2 H2O + GTP -> 2 H+ + 2 phosphate + GMP | cytosol | - | G_PHVUL.002G120700 [PHVUL.002G120700] or G_PHVUL.002G084900 [PHVUL.002G084900] or G_PHVUL.006G017211 [PHVUL.006G017211] or G_PHVUL.001G096900 [PHVUL.001G096900] or G_PHVUL.001G100100 [PHVUL.001G100100] or G_PHVUL.001G099900 [PHVUL.001G099900] or G_PHVUL.004G077550 [PHVUL.004G077550] or G_PHVUL.003G279000 [PHVUL.003G279000] or G_PHVUL.003G202500 [PHVUL.003G202500] | -
NUCLEOTIDE-PYROPHOSPHATASE-RXN-GTP/WATER//GMP/PPI/PROTON.26. | H2O + GTP <-> H+ + diphosphate + GMP | cytosol | - | G_PHVUL.003G210800 [PHVUL.003G210800] or G_PHVUL.011G014800 [PHVUL.011G014800] or G_PHVUL.004G176900 [PHVUL.004G176900] or G_PHVUL.007G236950 [PHVUL.007G236950] or G_PHVUL.002G303900 [PHVUL.002G303900] | -
3-isopropylmalate dehydrogenase | NAD+ + (2R,3S)-3-isopropylmalate -> NADH + CO2 + 4-methyl-2-oxopentanoate | cytosol | 1.1.1.85 | G_PHVUL.009G144500 [PHVUL.009G144500] or G_PHVUL.005G181600 [PHVUL.005G181600] or G_PHVUL.011G145300 [PHVUL.011G145300] or G_PHVUL.004G151000 [PHVUL.004G151000] | -
GALACTONOLACTONE-DEHYDROGENASE-RXN-CPD-330/Oxidized-cytochromes-C4//ASCORBATE/Reduced-cytochromes-C4/PROTON.73. | L-galactono-1,4-lactone + 2 an oxidized cytochrome c4 -> 3 H+ + L-ascorbate + 2 a reduced cytochrome c4 | cytosol | - | G_PHVUL.007G247900 [PHVUL.007G247900] | -
RXN-12876-ASCORBATE/Oxidized-cytochromes-C4//L-DEHYDRO-ASCORBATE/Reduced-cytochromes-C4/PROTON.85. | L-ascorbate + 2 an oxidized cytochrome c4 -> H+ + L-dehydro-ascorbate + 2 a reduced cytochrome c4 | cytosol | - | - | -
RXN-12876-ASCORBATE/Cytochromes-C554-Ox//L-DEHYDRO-ASCORBATE/Cytochromes-C554-Red/PROTON.79. | 2 an oxidized cytochrome c554 + L-ascorbate -> H+ + L-dehydro-ascorbate + 2 a reduced cytochrome c554 | cytosol | - | - | -
RXN-12876-ASCORBATE/Oxidized-CycA1-cytochromes//L-DEHYDRO-ASCORBATE/Reduced-CycA1-cytochromes/PROTON.91. | 2 an oxidized CycA1 cytochrome + L-ascorbate -> H+ + L-dehydro-ascorbate + 2 a reduced CycA1 cytochrome | cytosol | - | - | -
NUCLEOSIDE-TRIPHOSPHATASE-RXN-DCTP/WATER//DCDP/Pi/PROTON.27. | H2O + dCTP -> H+ + phosphate + dCDP | cytosol | - | G_PHVUL.005G092700 [PHVUL.005G092700] or G_PHVUL.002G116601 [PHVUL.002G116601] or G_PHVUL.003G202500 [PHVUL.003G202500] or G_PHVUL.003G279000 [PHVUL.003G279000] or G_PHVUL.004G077550 [PHVUL.004G077550] or G_PHVUL.001G099900 [PHVUL.001G099900] or G_PHVUL.001G100100 [PHVUL.001G100100] or G_PHVUL.001G096900 [PHVUL.001G096900] or G_PHVUL.006G017211 [PHVUL.006G017211] or G_PHVUL.002G084900 [PHVUL.002G084900] or G_PHVUL.002G120700 [PHVUL.002G120700] | -
RXN-14024-TTP/WATER//TMP/Pi/PROTON.25. | 2 H2O + dTTP -> 2 H+ + 2 phosphate + dTMP | cytosol | - | G_PHVUL.002G120700 [PHVUL.002G120700] or G_PHVUL.002G084900 [PHVUL.002G084900] or G_PHVUL.006G017211 [PHVUL.006G017211] or G_PHVUL.001G096900 [PHVUL.001G096900] or G_PHVUL.001G100100 [PHVUL.001G100100] or G_PHVUL.001G099900 [PHVUL.001G099900] or G_PHVUL.004G077550 [PHVUL.004G077550] or G_PHVUL.003G279000 [PHVUL.003G279000] or G_PHVUL.003G202500 [PHVUL.003G202500] | -
NUCLEOTIDE-PYROPHOSPHATASE-RXN-TTP/WATER//TMP/PPI/PROTON.26. | H2O + dTTP <-> H+ + diphosphate + dTMP | cytosol | - | G_PHVUL.003G210800 [PHVUL.003G210800] or G_PHVUL.011G014800 [PHVUL.011G014800] or G_PHVUL.004G176900 [PHVUL.004G176900] or G_PHVUL.007G236950 [PHVUL.007G236950] or G_PHVUL.002G303900 [PHVUL.002G303900] | -
ACYL-COA-HYDROLASE-RXN-PROPIONYL-COA/WATER//PROPIONATE/CO-A/PROTON.44. | H2O + propanoyl-CoA -> H+ + CoA + propanoate | cytosol | - | G_PHVUL.010G098200 [PHVUL.010G098200] or G_PHVUL.010G093700 [PHVUL.010G093700] or G_PHVUL.010G148100 [PHVUL.010G148100] or G_PHVUL.003G058900 [PHVUL.003G058900] or G_PHVUL.009G160000 [PHVUL.009G160000] or G_PHVUL.008G263600 [PHVUL.008G263600] or G_PHVUL.008G073300 [PHVUL.008G073300] or G_PHVUL.008G065700 [PHVUL.008G065700] or G_PHVUL.008G050200 [PHVUL.008G050200] | -
RXN-8089 | H2O + oxygen + cinnamaldehyde -> H+ + cinnamate + hydrogen peroxide | cytosol | 1.2.3.9 | G_PHVUL.002G066900 [PHVUL.002G066900] or G_PHVUL.002G311300 [PHVUL.002G311300] or G_PHVUL.006G098100 [PHVUL.006G098100] or G_PHVUL.001G009200 [PHVUL.001G009200] or G_PHVUL.004G168600 [PHVUL.004G168600] or G_PHVUL.008G210000 [PHVUL.008G210000] or G_PHVUL.008G209900 [PHVUL.008G209900] or G_PHVUL.L001845 [PHVUL.L001845] or G_PHVUL.009G171700 [PHVUL.009G171700] or G_PHVUL.009G014800 [PHVUL.009G014800] or G_PHVUL.009G014900 [PHVUL.009G014900] | -
RXN-7763-CPD-7025/DUTP//PHYTYL-PYROPHOSPHATE/DUDP.41. | phytyl monophosphate + dUTP -> phytyl diphosphate + dUDP | cytosol | - | - | -
RXN-10745-NADPH/PROTON/OXYGEN-MOLECULE//HYDROGEN-PEROXIDE/NADP.53. | H+ + NADPH + oxygen -> NADP+ + hydrogen peroxide | cytosol | - | G_PHVUL.003G106301 [PHVUL.003G106301] or G_PHVUL.003G184900 [PHVUL.003G184900] or G_PHVUL.009G224100 [PHVUL.009G224100] or G_PHVUL.009G159200 [PHVUL.009G159200] or G_PHVUL.008G100700 [PHVUL.008G100700] or G_PHVUL.007G196800 [PHVUL.007G196800] or G_PHVUL.006G090200 [PHVUL.006G090200] or G_PHVUL.002G160700 [PHVUL.002G160700] or G_PHVUL.002G293700 [PHVUL.002G293700] or G_PHVUL.002G279700 [PHVUL.002G279700] | -
CONIFERIN-BETA-GLUCOSIDASE-RXN-CPD-1777/WATER//CONIFERYL-ALCOHOL/ALPHA-GLUCOSE.48. | H2O + coniferin -> coniferyl alcohol + alpha-D-glucopyranose | cytosol | - | - | -
(Z)-3-ureidoacrylate peracid amidohydrolase | H+ + H2O + (Z)-3-ureidoacrylate peracid -> CO2 + ammonium + (Z)-3-peroxyaminoacrylate | cytosol | 3.5.1.110 | G_PHVUL.010G147700 [PHVUL.010G147700] or G_PHVUL.010G147800 [PHVUL.010G147800] | -
PYRROLINECARBREDUCT-RXN-PRO/NAD//L-DELTA1-PYRROLINE_5-CARBOXYLATE/NADH/PROTON.54. | 2 H+ + NADH + (S)-1-pyrroline-5-carboxylate -> NAD+ + L-proline | cytosol | - | G_PHVUL.001G124300 [PHVUL.001G124300] | -
RXN-14024-DUTP/WATER//DUMP/Pi/PROTON.27. | 2 H2O + dUTP -> 2 H+ + 2 phosphate + dUMP | cytosol | - | G_PHVUL.002G120700 [PHVUL.002G120700] or G_PHVUL.002G084900 [PHVUL.002G084900] or G_PHVUL.006G017211 [PHVUL.006G017211] or G_PHVUL.001G096900 [PHVUL.001G096900] or G_PHVUL.001G100100 [PHVUL.001G100100] or G_PHVUL.001G099900 [PHVUL.001G099900] or G_PHVUL.004G077550 [PHVUL.004G077550] or G_PHVUL.003G279000 [PHVUL.003G279000] or G_PHVUL.003G202500 [PHVUL.003G202500] | -
RXN-14994-CPD-15643/NAD//CPD-10750/NADH/PROTON.37. | NAD+ + UDP-N-acetyl-beta-L-pneumosamine <-> H+ + NADH + UDP-2-acetamido-2,6-dideoxy-beta-L-arabino-hex-4-ulose | cytosol | - | G_PHVUL.001G101300 [PHVUL.001G101300] | -
RXN-14994-CPD-15643/NADP//CPD-10750/NADPH/PROTON.39. | NADP+ + UDP-N-acetyl-beta-L-pneumosamine <-> H+ + NADPH + UDP-2-acetamido-2,6-dideoxy-beta-L-arabino-hex-4-ulose | cytosol | - | G_PHVUL.001G101300 [PHVUL.001G101300] | -
ALCOHOL-DEHYDROG-GENERIC-RXN-CPD-13229/NAD//CPD-13228/NADH/PROTON.37. | NAD+ + (E)-2-pentenol <-> H+ + NADH + (E)-2-pentenal | cytosol | - | G_PHVUL.009G149500 [PHVUL.009G149500] or G_PHVUL.009G134700 [PHVUL.009G134700] or G_PHVUL.011G018000 [PHVUL.011G018000] or G_PHVUL.L002337 [PHVUL.L002337] or G_PHVUL.008G104700 [PHVUL.008G104700] or G_PHVUL.008G207700 [PHVUL.008G207700] or G_PHVUL.008G207800 [PHVUL.008G207800] or G_PHVUL.008G207900 [PHVUL.008G207900] or G_PHVUL.004G136700 [PHVUL.004G136700] or G_PHVUL.007G154200 [PHVUL.007G154200] or G_PHVUL.001G064000 [PHVUL.001G064000] or G_PHVUL.001G067300 [PHVUL.001G067300] or G_PHVUL.001G167100 [PHVUL.001G167100] or G_PHVUL.006G222201 [PHVUL.006G222201] | -
HYDROXYPYRUVATE-REDUCTASE-RXN-GLYCERATE/NADP//OH-PYR/NADPH/PROTON.36. | NADP+ + (R)-glycerate -> H+ + NADPH + hydroxypyruvate | cytosol | - | G_PHVUL.010G087300 [PHVUL.010G087300] or G_PHVUL.010G149000 [PHVUL.010G149000] or G_PHVUL.010G087100 [PHVUL.010G087100] or G_PHVUL.010G086901 [PHVUL.010G086901] or G_PHVUL.005G002200 [PHVUL.005G002200] or G_PHVUL.007G019300 [PHVUL.007G019300] | -
RXN-15029-CPD-7733/NADH/OXYGEN-MOLECULE/PROTON//CPD-15913/NAD/WATER.58. | H+ + NADH + oxygen + aurachin C -> H2O + NAD+ + aurachin C epoxide | cytosol | - | G_PHVUL.007G016700 [PHVUL.007G016700] or G_PHVUL.001G053900 [PHVUL.001G053900] or G_PHVUL.002G000800 [PHVUL.002G000800] | -
TSA-REDUCT-RXN-GLYCERATE/NADP//TARTRONATE-S-ALD/NADPH/PROTON.46. | NADP+ + (R)-glycerate <-> H+ + NADPH + tartronate semialdehyde | cytosol | - | G_PHVUL.002G308500 [PHVUL.002G308500] or G_PHVUL.002G249900 [PHVUL.002G249900] | -
RXN-14503-CPD-15377//XYLOSE.18. | aldehydo-D-xylose <-> alpha-D-xylopyranose | cytosol | - | - | -
XYLISOM-RXN-XYLOSE//D-XYLULOSE.19. | alpha-D-xylopyranose <-> D-xylulose | cytosol | - | G_PHVUL.003G148700 [PHVUL.003G148700] | -
XYLISOM-RXN-BETA-D-XYLOSE//D-XYLULOSE.26. | beta-D-xylopyranose <-> D-xylulose | cytosol | - | G_PHVUL.003G148700 [PHVUL.003G148700] | -
XYLISOM-RXN-CPD-15377//D-XYLULOSE.22. | aldehydo-D-xylose <-> D-xylulose | cytosol | - | G_PHVUL.003G148700 [PHVUL.003G148700] | -
RXN-8773-XYLITOL/NADP//XYLOSE/NADPH/PROTON.34. | NADP+ + xylitol <-> H+ + NADPH + alpha-D-xylopyranose | cytosol | - | G_PHVUL.008G091300 [PHVUL.008G091300] | -
D-XYLOSE-1-DEHYDROGENASE-NADP+-RXN-XYLOSE/NADP//CPD-360/NADPH/PROTON.34. | NADP+ + alpha-D-xylopyranose <-> H+ + NADPH + D-xylono-1,5-lactone | cytosol | - | G_PHVUL.004G087200 [PHVUL.004G087200] or G_PHVUL.004G134400 [PHVUL.004G134400] or G_PHVUL.004G087400 [PHVUL.004G087400] | -
D-XYLOSE-1-DEHYDROGENASE-NADP+-RXN-BETA-D-XYLOSE/NADP//CPD-360/NADPH/PROTON.41. | NADP+ + beta-D-xylopyranose <-> H+ + NADPH + D-xylono-1,5-lactone | cytosol | - | G_PHVUL.004G087200 [PHVUL.004G087200] or G_PHVUL.004G134400 [PHVUL.004G134400] or G_PHVUL.004G087400 [PHVUL.004G087400] | -
(Z)-2-methylureidoacrylate-peracid amidohydrolase | H2O + (Z)-2-methylureidoacrylate peracid <-> H+ + carbamate + (Z)-2-methyl-peroxyaminoacrylate | cytosol | - | G_PHVUL.010G147700 [PHVUL.010G147700] or G_PHVUL.010G147800 [PHVUL.010G147800] | -
RXN-20153-CPD-18/ACETYL-COA//CPD-17346/CO-A.34. | CoA + (11Z,14Z)-3-oxoicosadienoyl-CoA -> acetyl-CoA + linoleoyl-CoA | cytosol | - | G_PHVUL.007G236600 [PHVUL.007G236600] or G_PHVUL.003G011600 [PHVUL.003G011600] | -
RXN-20155 | acetyl-CoA + a [protein] S-acetyl-L-cysteine <-> acetoacetyl-CoA + a [protein]-L-cysteine | cytosol | - | G_PHVUL.003G087600 [PHVUL.003G087600] or G_PHVUL.008G288400 [PHVUL.008G288400] or G_PHVUL.008G161300 [PHVUL.008G161300] or G_PHVUL.007G236600 [PHVUL.007G236600] or G_PHVUL.003G011600 [PHVUL.003G011600] | -
RXN-20154 | acetyl-CoA + a [protein]-L-cysteine <-> CoA + a [protein] S-acetyl-L-cysteine | cytosol | - | G_PHVUL.003G087600 [PHVUL.003G087600] or G_PHVUL.008G288400 [PHVUL.008G288400] or G_PHVUL.008G161300 [PHVUL.008G161300] | -
Acetyl-CoA:N-acetylneuraminate 9-O-acetyltransferase | acetyl-CoA + N-acetylneuraminate <-> CoA + N-acetyl-9-O-acetylneuraminate | cytosol | 2.3.1.45 | G_PHVUL.003G117800 [PHVUL.003G117800] or G_PHVUL.002G197200 [PHVUL.002G197200] | -
RXN-7864-CPD0-1123/ACETYL-COA//N-ACETYL-9-O-ACETYLNEURAMINATE/CO-A.58. | acetyl-CoA + N-acetyl-beta-neuraminate <-> CoA + N-acetyl-9-O-acetylneuraminate | cytosol | - | G_PHVUL.003G117800 [PHVUL.003G117800] or G_PHVUL.002G197200 [PHVUL.002G197200] | -
2.3.1.45-RXN-CPD0-1123/ACETYL-COA//CPD-1803/CO-A.36. | acetyl-CoA + N-acetyl-beta-neuraminate <-> CoA + N-acetyl-7-O-acetylneuraminate | cytosol | - | G_PHVUL.003G117800 [PHVUL.003G117800] or G_PHVUL.002G197200 [PHVUL.002G197200] | -
2.3.1.45-RXN | acetyl-CoA + N-acetylneuraminate <-> CoA + N-acetyl-7-O-acetylneuraminate | cytosol | 2.3.1.45 | G_PHVUL.003G117800 [PHVUL.003G117800] or G_PHVUL.002G197200 [PHVUL.002G197200] | -
RXN-14409 | aldehydo-D-galactose <-> Galactose | cytosol | - | - | -
RXN-12940-CPD-13985/NADP//CPD-13380/NADPH/PROTON.39. | NADP+ + dTDP-4-dehydro-2,6-dideoxy-alpha-D-allose <-> 2 H+ + NADPH + dTDP-2,6-dideoxy-D-glycero-hex-2-enos-4-ulose | cytosol | - | G_PHVUL.007G274000 [PHVUL.007G274000] | -
RXN-12940-CPD-13985/NAD//CPD-13380/NADH/PROTON.37. | NAD+ + dTDP-4-dehydro-2,6-dideoxy-alpha-D-allose <-> 2 H+ + NADH + dTDP-2,6-dideoxy-D-glycero-hex-2-enos-4-ulose | cytosol | - | G_PHVUL.007G274000 [PHVUL.007G274000] | -
RXN-7678-CPD-7016/NAD//CHLOROPHYLL-B/NADH.33. | NADH + chlorophyll b -> NAD+ + 71-hydroxychlorophyll a | cytosol | - | G_PHVUL.011G185400 [PHVUL.011G185400] or G_PHVUL.004G163900 [PHVUL.004G163900] | -
GALACTONOLACTONE-DEHYDROGENASE-RXN-CPD-330/Cytochromes-C554-Ox//ASCORBATE/Cytochromes-C554-Red/PROTON.67. | L-galactono-1,4-lactone + 2 an oxidized cytochrome c554 -> 3 H+ + 2 a reduced cytochrome c554 + L-ascorbate | cytosol | - | G_PHVUL.007G247900 [PHVUL.007G247900] | -
RXN-12959-CTP/CPD-17375//CDP/CPD-17373/PROTON.36. | CTP + 1-[18-hydroxyoeoyl]-2-[18-hydroxy-linoleoyl]-sn-glycerol -> H+ + CDP + 1-[18-hydroxyoeoyl]-2-[18-hydroxy-lioleoyl]-sn-glycerol 3-phosphate | cytosol | - | - | -
RXN-13926-CPD-8619/NADP//CPD-8620/CARBON-DIOXIDE/NADPH.45. | NADP+ + 4alpha-carboxy-5alpha-cholesta-8-en-3beta-ol -> NADPH + CO2 + 5alpha-cholesta-8-en-3-one | cytosol | - | G_PHVUL.009G084200 [PHVUL.009G084200] or G_PHVUL.011G053200 [PHVUL.011G053200] or G_PHVUL.001G000700 [PHVUL.001G000700] | -
RXN-16765 | NADPH -> 1,2-dihydro-beta-NADP | cytosol | - | - | -
RXN-15116 | H+ + oxygen + 1,2-dihydro-beta-NADP -> NADP+ + hydrogen peroxide | cytosol | 1.6.3.5 | G_PHVUL.005G055100 [PHVUL.005G055100] or G_PHVUL.006G102800 [PHVUL.006G102800] | -